# Cardiolipin Biosynthesis CL(18:0/18:2(9Z,12Z)/22:0/22:1(13Z)) (SMP0081431, PW082447)

Organism: Arabidopsis thaliana
Category: Metabolic

## Summary
Cardiolipin (CL) is an important component of the inner mitochondrial membrane, and it is essential for the optimal function of numerous enzymes that are involved in mitochondrial energy metabolism (Wikipedia). Cardiolipin biosynthesis occurs mainly in the mitochondria. All membrane-localized enzymes are coloured dark green in the image. First, dihydroxyacetone phosphate (or glycerone phosphate) from glycolysis is used by the chloroplastic enzyme glycerol-3-phosphate dehydrogenase [NAD(+)] to synthesize sn-glycerol 3-phosphate. Second, the mitochondrial enzyme glycerol-3-phosphate acyltransferase esterifies an acyl-group to the sn-1 position of sn-glycerol 3-phosphate to form 1-acyl-sn-glycerol 3-phosphate (lysophosphatidic acid or LPA). Third, the enzyme 1-acyl-sn-glycerol-3-phosphate acyltransferase converts LPA into phosphatidic acid (PA or 1,2-diacyl-sn-glycerol 3-phosphate) by esterifying an acyl-group to the sn-2 position of the glycerol backbone. PA is then transferred to the inner mitochondrial membrane to continue cardiolipin synthesis. Fourth, magnesium-dependent phosphatidate cytidylyltransferase catalyzes the conversion of PA into CDP-diacylglycerol. Fifth, CDP-diacylglycerol--glycerol-3-phosphate 3-phosphatidyltransferase synthesizes phosphatidylglycerophosphate (PGP). Sixth, phosphatidylglycerophosphatase and protein-tyrosine phosphatase dephosphorylates PGP to form phosphatidylglycerol (PG). Last, cardiolipin synthase catalyzes the synthesis of cardiolipin by transferring a phosphatidyl group from a second CDP-diacylglycerol to PG. It requires a divalent metal cation cofactor.

## Reactions and transport
1. NADH + Dihydroxyacetone phosphate + Hydrogen Ion => NAD + Glycerol 3-phosphate; catalyst: Glycerol-3-phosphate dehydrogenase [NAD(+)], chloroplastic (DHAPRD)
2. Stearoyl-CoA + Glycerol 3-phosphate => Coenzyme A + LPA(18:0/0:0); catalyst: glycerol-3-phosphate acyltransferase 1 (GPAT1)
3. Linoleoyl-CoA + LPA(18:0/0:0) => Coenzyme A + PA(18:0/18:2(9Z,12Z)); catalyst: 1-acyl-sn-glycerol-3-phosphate acyltransferase 3 (LPAT3)
4. Transport: PA(18:0/18:2(9Z,12Z)) [Mitochondrial Outer Membrane] => PA(18:0/18:2(9Z,12Z)) [Mitochondrial Inner Membrane]
5. Cytidine triphosphate + PA(18:0/18:2(9Z,12Z)) => CDP-DG(18:0/18:2(9Z,12Z)) + Pyrophosphate; catalyst: Phosphatidate cytidylyltransferase 1 (CDS1); EC 2.7.7.41
6. CDP-DG(18:0/18:2(9Z,12Z)) + Glycerol 3-phosphate => Cytidine monophosphate + PGP(18:0/18:2(9Z,12Z)); catalyst: CDP-diacylglycerol--glycerol-3-phosphate 3-phosphatidyltransferase 1, chloroplastic (PGP1); EC 2.7.8.5
7. Water + PGP(18:0/18:2(9Z,12Z)) => PG(18:0/18:2(9Z,12Z)) + Phosphate; catalyst: Putative dual specificity protein phosphatase DSP8 (AT2G35680)
8. PG(18:0/18:2(9Z,12Z)) + CDP-DG(22:0/22:1(13Z)) => Cytidine monophosphate + CL(18:0/18:2(9Z,12Z)/22:0/22:1(13Z)); catalyst: Cardiolipin synthase (CMP-forming), mitochondrial (CLS)

## Linked pathways
Glycolysis via Dihydroxyacetone phosphate

## Proteins
Cardiolipin synthase (CMP-forming), mitochondrial (CLS, Q93YW7); Phosphatidate cytidylyltransferase 1 (CDS1, O04928); 1-acyl-sn-glycerol-3-phosphate acyltransferase 3 (LPAT3, Q9SYC8); Putative dual specificity protein phosphatase DSP8 (AT2G35680, Q9ZQP1); glycerol-3-phosphate acyltransferase 1 (GPAT1, Q9SHJ5); CDP-diacylglycerol--glycerol-3-phosphate 3-phosphatidyltransferase 1, chloroplastic (PGP1, O80952); Glycerol-3-phosphate dehydrogenase [NAD(+)] 1, chloroplastic (DHAPRD, Q9SCX9)

## Metabolites
CDP-DG(18:0/18:2(9Z,12Z)); CDP-DG(22:0/22:1(13Z)); CL(18:0/18:2(9Z,12Z)/22:0/22:1(13Z)); Coenzyme A; Cytidine monophosphate; Cytidine triphosphate; Dihydroxyacetone phosphate; Glycerol 3-phosphate; Hydrogen Ion; LPA(18:0/0:0); Linoleoyl-CoA; NAD; NADH; PA(18:0/18:2(9Z,12Z)); PG(18:0/18:2(9Z,12Z)); PGP(18:0/18:2(9Z,12Z)); Phosphate; Pyrophosphate; Stearoyl-CoA; Water